One subsystem of 1496.2554.PATRIC.KEGGprot.bhi (csbl/cdifficile_diet_interactions), a genome-scale metabolic model of an organism or community that the file does not name: 3 reactions and 7 genes.
The model file names no subsystems; reactions are grouped by the subsystem or pathway that their identifiers have in BiGG, VMH, KEGG or MetaCyc, so a group may be only a fragment of its pathway.
Gene identifiers with a prefix, such as nth:Nther_0307, appear to be sequence matches in KEGG and can belong to other species.

reaction | equation | compartment | EC | gene rule | PMID
ALAR | L-Alanine ⇌ D-Alanine | cytosol | 5.1.1.1 | nth:Nther_0307 or cth:Cthe_2697 or cdf:CD630_34630 | -
ALAALAr | ATP + 2 D-Alanine → ADP + H+ + Ala-Ala + Phosphate | cytosol | 6.3.2.4 | cdf:CD630_14080 or mmn:midi_01206 | -
D-Alanine:poly(ribitol phosphate) ligase (AMP-forming) | (Ribitol phosphate)n + ATP + D-Alanine ⇌ O-D-Alanyl-poly(ribitol phosphate) + PPi + AMP + H+ | cytosol | 6.1.1.13 | cdc:CD196_2695 or cdf:CD630_28530 | -

Genes: cdf:CD630_14080, mmn:midi_01206, cdc:CD196_2695, cdf:CD630_28530, nth:Nther_0307, cth:Cthe_2697, cdf:CD630_34630

Subsystem: D-Alanine metabolism